L-leucine degradation IV (Stickland reaction) in an organism or community that the file does not name
Subsystem of Gallimonas_sp944367465_corn_gapFilled_adapted (ParkinsonLab/Chicken_microbiome), a genome-scale metabolic model of an organism or community that the file does not name. It holds 3 reactions.

reaction | equation | compartment | EC | gene rule | PMID
rxn00806_c0: L-Leucine:2-oxoglutarate aminotransferase | 2-Oxoglutarate + L-Leucine <-> L-Glutamate + 4MOP | cytosol | 2.6.1.6, 2.6.1.42 | - | -
rxn00903_c0: L-Valine:2-oxoglutarate aminotransferase | 2-Oxoglutarate + L-Valine <-> L-Glutamate + 3-Methyl-2-oxobutanoate | cytosol | 2.6.1.6, 2.6.1.42 | - | -
rxn01575_c0: L-Isoleucine:2-oxoglutarate aminotransferase | 2-Oxoglutarate + L-Isoleucine <-> L-Glutamate + 3MOP | cytosol | 2.6.1.6, 2.6.1.42 | - | -